NAD metabolism in Clostridioides difficile CD196
Subsystem of CD196HemeSink (qBioTurin/EpiCell_CDifficile), a genome-scale metabolic model of Clostridioides difficile CD196. It holds 17 reactions and 12 genes.

reaction | equation | compartment | EC | gene rule | PMID
L-aspartate oxidase | Water + O2 + L-aspartate(1-) => Ammonium + Hydrogen peroxide + Oxaloacetate | cytosol | 1.4.3.16, 1.4.3.2 | 645462.11.peg.2354 | -
L-aspartate oxidase | Fumarate + L-aspartate(1-) => proton + Iminoaspartate + Succinate | cytosol | 1.5.99 | - | -
quinolinate synthase | Iminoaspartate + Dihydroxyacetone phosphate => 2 Water + hydrogenphosphate + quinolinate(2-) | cytosol | 2.5.1.72 | 645462.11.peg.2355 | -
nicotinate-nucleotide diphosphorylase (carboxylating) | 2 proton + 5-Phospho-alpha-D-ribose 1-diphosphate + quinolinate(2-) => carbon dioxide + Diphosphate + Nicotinate D-ribonucleotide | cytosol | 2.4.2.19 | 645462.11.peg.2353 | -
nicotinate-nucleotide adenylyltransferase | proton + ATP + Nicotinate D-ribonucleotide => Diphosphate + Deamino-NAD+ | cytosol | 2.7.7.1, 2.7.7.18 | 645462.11.peg.2519 | -
NAD synthase (nh3) | ATP + Ammonium + Deamino-NAD+ => proton + Nicotinamide adenine dinucleotide + AMP + Diphosphate | cytosol | 6.3.1.5, 6.3.5.1 | 645462.11.peg.788 | -
NAD synthase (glutamine-hydrolysing) | Water + ATP + L-glutamine + Deamino-NAD+ => proton + Nicotinamide adenine dinucleotide + L-glutamate(1-) + AMP + Diphosphate | cytosol | 6.3.5.1 | - | -
Nicotinate-nucleotide dimethylbenzimidazole phosphoribosyltransferase | Nicotinate D-ribonucleotide + 5,6-Dimethylbenzimidazole => proton + Nicotinate + N1-(5-Phospho-alpha-D-ribosyl)-5,6-dimethylbenzimidazole | cytosol | 2.4.2.21 | 645462.11.peg.3420 | -
NAPRTase | proton + 5-Phospho-alpha-D-ribose 1-diphosphate + Nicotinate => Diphosphate + Nicotinate D-ribonucleotide | cytosol | 2.4.2.11 | 645462.11.peg.3547 | -
Nicotinate D-ribonucleotide phosphohydrolase | Water + Nicotinate D-ribonucleotide => hydrogenphosphate + Nicotinate D-ribonucleoside | cytosol | 3.1.3.-, 3.1.3.5 | 645462.11.peg.2530 | -
nucleotide phosphatase | proton + Nicotinate + alpha-D-Ribose 1-phosphate <=> hydrogenphosphate + Nicotinate D-ribonucleoside | cytosol | 2.4.2.1 | 645462.11.peg.1135 | -
L-aspartate oxidase | O2 + L-aspartate(1-) => proton + Hydrogen peroxide + Iminoaspartate | cytosol | 1.4.3.16 | 645462.11.peg.2354 | -
L-aspartate oxidase | L-aspartate(1-) + FMN => proton + Iminoaspartate + Reduced FMN | cytosol | - | 645462.11.peg.2321 | -
NAD kinase | Nicotinamide adenine dinucleotide + ATP => proton + Nicotinamide adenine dinucleotide phosphate + ADP | cytosol | 2.7.1.23 | 645462.11.peg.975 | -
NAD kinase (dTTP) | Nicotinamide adenine dinucleotide + dTTP => proton + Nicotinamide adenine dinucleotide phosphate + dTDP | cytosol | 2.7.1.23 | 645462.11.peg.975 | -
purine-nucleoside phosphorylase | hydrogenphosphate + N-Ribosylnicotinamide <=> proton + Nicotinamide + alpha-D-Ribose 1-phosphate | cytosol | 2.4.2, 2.4.2.1 | 645462.11.peg.1135 or 645462.11.peg.1135 | -
nicotinamidase | Water + Nicotinamide => Ammonium + Nicotinate | cytosol | 3.5.1.19 | 645462.11.peg.1328 | -